Citric acid cycle in Kurthia massiliensis JC30
Subsystem of AGORA 1.03 Kurthia massiliensis JC30, a genome-scale metabolic model of Kurthia massiliensis JC30. It holds 25 reactions and 23 genes.

reaction | equation | compartment | EC | gene rule | PMID
Aconitase | Citrate ⇌ Isocitrate | cytosol | 4.2.1.3 | unknown gene and g.23348.CDS.1235 and unknown gene and g.23348.CDS.1235 and unknown gene | -
aconitase (half-reaction B, Isocitrate hydro-lyase) | cis-Aconitate + H2O ⇌ Isocitrate | cytosol | 4.2.1.3 | g.23348.CDS.1235 and g.23348.CDS.1235 | -
Isocitrate lyase | Isocitrate → glyoxylate + Succinate | cytosol | 4.1.3.1 | g.23348.CDS.411 | -
succinate dehydrogenase | FAD + Succinate ⇌ FADH2 + Fumarate | cytosol | 1.3.5.1 | (g.23348.CDS.1829 and g.23348.CDS.1145 and g.23348.CDS.1220) or g.23348.CDS.2463 | -
fumarate reductase | Fumarate + Menaquinol 8 → Menaquinone 8 + Succinate | cytosol | - | g.23348.CDS.1145 or unknown genes and g.23348.CDS.1220 and g.23348.CDS.2463 and unknown gene) or (g.23348.CDS.1829 and g.23348.CDS.1145) | -
Malate dehydrogenase (menaquinone 8 as acceptor) | (S)-malate(2-) + Menaquinone 8 → Menaquinol 8 + Oxaloacetate | cytosol | - | g.23348.CDS.2295 | -
Malate Dehydrogenase | (S)-malate(2-) + NAD+ ⇌ H+ + NADH + Oxaloacetate | cytosol | 1.1.1.299, 1.1.1.37 | g.23348.CDS.1353 or g.23348.CDS.1353 | -
ITP oxaloacetate carboxy lyase adding ITP phosphoenolpyruvate forming, irreversible | ITP(3-) + Oxaloacetate → CO2 + IDP(3-) + Phosphoenolpyruvate | cytosol | - | g.23348.CDS.798 | -
phosphoenolpyruvate carboxykinase | ATP + Oxaloacetate ⇌ ADP + CO2 + Phosphoenolpyruvate | cytosol | - | g.23348.CDS.1071 | -
Oxaloacetate synthase, reversible | Citrate + CoA + H+ ⇌ Acetyl-CoA + H2O + Oxaloacetate | cytosol | - | g.23348.CDS.1446 or (g.23348.CDS.354 or g.23348.CDS.1089) | -
succinate dehydrogenase (irreversible) | Ubiquinone-8 + Succinate → Fumarate + Ubiquinol-8 | cytosol | - | g.23348.CDS.1145 or unknown genes and g.23348.CDS.1220 and g.23348.CDS.2463) or (g.23348.CDS.1145 and g.23348.CDS.1829) | -
fumarate reductase | 2-Demethylmenaquinol 8 + Fumarate → 2-Demethylmenaquinone 8 + Succinate | cytosol | 1.3.99.1 | g.23348.CDS.1145 or unknown genes and g.23348.CDS.2463 and g.23348.CDS.1220) or (g.23348.CDS.1145 and g.23348.CDS.1829) | -
succinyl-CoA synthetase (ADP-forming) | ATP + CoA + Succinate ⇌ ADP + phosphate + Succinyl-CoA | cytosol | 6.2.1.5 | g.23348.CDS.360 and g.23348.CDS.274 | -
2-oxoglutarate synthase (rev) | CO2 + Reduced ferredoxin + Succinyl-CoA ⇌ 2-Oxoglutarate + CoA + Oxidized ferredoxin + H+ | cytosol | - | g.23348.CDS.809 or g.23348.CDS.597 | -
2-oxoglutarate dehydrogenase | 2-Oxoglutarate + H+ + Thiamine diphosphate → 3-Carboxy-1-hydroxypropyl-ThPP + CO2 | cytosol | - | g.23348.CDS.775 | -
3-Carboxy-1-hydroxypropyl-ThPP:lipoamide | 3-Carboxy-1-hydroxypropyl-ThPP + lipoamide ⇌ S-Succinyldihydrolipoamide + Thiamine diphosphate | cytosol | - | g.23348.CDS.775 | -
succinyl-CoA:enzyme N6-(dihydrolipoyl)lysine S-succinyltransferase, irreversible | dihydrolipoamide + Succinyl-CoA → S-Succinyldihydrolipoamide + CoA | cytosol | - | g.23348.CDS.815 | -
fumarate reductase | Fumarate + Ubiquinol-8 → Ubiquinone-8 + Succinate | cytosol | - | - | -
Fumarase | Fumarate + H2O ⇌ (S)-malate(2-) | cytosol | 4.2.1.2 | g.23348.CDS.2701 or g.23348.CDS.2658 | -
(S)-Malate:FAD oxidoreductase, irreversible | FAD + (S)-malate(2-) → FADH2 + Oxaloacetate | cytosol | - | g.23348.CDS.2295 | -
Malate dehydrogenase (ubiquinone 8 as acceptor) | (S)-malate(2-) + Ubiquinone-8 → Oxaloacetate + Ubiquinol-8 | cytosol | - | g.23348.CDS.2295 | -
malic enzyme (NAD) | (S)-malate(2-) + NAD+ → CO2 + NADH + pyruvate | cytosol | 1.1.1.38, 1.1.1.39 | g.23348.CDS.554 | -
aconitase (half-reaction A, Citrate hydro-lyase) | Citrate ⇌ cis-Aconitate + H2O | cytosol | 4.2.1.3 | g.23348.CDS.1235 and g.23348.CDS.1235 | -
Citrate Lyase | Citrate → acetate + Oxaloacetate | cytosol | 4.1.3.6 | g.23348.CDS.2014 | -
succinate dehyrdogenase | FADH2 + Ubiquinone-8 ⇌ FAD + Ubiquinol-8 | cytosol | - | (g.23348.CDS.1145 and g.23348.CDS.1829) or g.23348.CDS.1220 | -